One subsystem of 146827.6 (emmamglass/ProbioticsAndWomensHealth), a genome-scale metabolic model of Corynebacterium simulans: 8 reactions and 20 genes.
The model file names no subsystems; reactions are grouped by the subsystem or pathway that their identifiers have in BiGG, VMH, KEGG or MetaCyc, so a group may be only a fragment of its pathway.
Gene identifiers with a prefix, such as cgy:CGLY_10085, appear to be sequence matches in KEGG and can belong to other species.

1. Phosphoglycolate Phosphatase, Glyoxysomal, EC 3.1.3.18
   2-Phosphoglycolate + H2O => Glycolate + Phosphate  (cytosol)
   Genes: cgy:CGLY_10085

2. (S)-2-Hydroxy-Acid Oxidase, EC 1.1.3.15
   O2 + Glycolate => Glyoxalate + H2O2  (cytosol)
   Genes: cdp:CD241_1149 or saci:Sinac_1445 or msz:MSSIH_0029

3. Glycolate dehydrogenase (NAD), EC 1.1.1.26, 1.1.1.29, 1.1.99.14
   NAD + Glycolate <=> NADH + Glyoxalate + H+  (cytosol)
   Genes: hpel:HZS54_15730

4. Formyltetrahydrofolate Hydrolase, EC 3.5.1.10
   H2O + 10-Formyltetrahydrofolate <=> Formate + H+ + Tetrahydrofolate  (cytosol)
   Genes: hwa:HQ_3129A

5. Nad+ Oxidoreductase, EC 1.17.1.9, 1.2.1.2
   NAD + Formate => NADH + CO2  (cytosol)
   Genes: cstr:CBE89_08770 or csp:WM42_0411 or jaj:EKL02_12705 or csp:WM42_0410

6. Aminomethyltransferase, EC 1.4.4.2, 1.8.1.4, 2.1.2.10
   Glycine + NAD + Tetrahydrofolate <=> NADH + CO2 + NH3 + 5-10-Methylenetetrahydrofolate  (cytosol)
   Genes: csp:WM42_1106 or csp:WM42_2238 or dru:Desru_3401 or lil:LA_2115 or csp:WM42_2239 or csp:WM42_2237 or msd:MYSTI_06963

7. CAT, EC 1.11.1.21, 1.11.1.6
   2 H2O2 => 2 H2O + O2  (cytosol)
   Genes: csp:WM42_1175 or rsa:RSal33209_0845

8. (3R)-3-Hydroxybutanoyl-CoA hydro-lyase, EC 4.2.1.55
   (R)-3-Hydroxybutanoyl-CoA <=> H2O + Crotonyl-CoA  (cytosol)
   Genes: beo:BEH_17055

Subsystem: Glyoxylate and dicarboxylate metabolism